Oxidative Phosphorylation (SMP0442686)

Organism: Prevotella albensis DSM 11370 = JCM 12258
Category: Metabolite Pathway / Metabolic
Propagated by homology from SMP0000936

Summary
The process of oxidative phosphorylation involves multiple interactions of ubiquinone with succinic acid, resulting in a fumaric acid and ubiquinol. Ubiquinone interacts with succinic acid through a succinate:quinone oxidoreductase resulting in a fumaric acid an ubiquinol. This enzyme has various cofactors, ferroheme b, 2FE-2S, FAD, and 3Fe-4S iron-sulfur cluster. Then 2 ubiquinol interact with oxygen and 4 hydrogen ion through a cytochrome bd-I terminal oxidase resulting in a 4 hydrogen ion transferred into the periplasmic space, 2 water returned into the cytoplasm and 2 ubiquinone, which stay in the inner membrane. The ubiquinone interacts with succinic acid through a succinate:quinone oxidoreductase resulting in a fumaric acid an ubiquinol. Then 2 ubiquinol interacts with oxygen and 4 hydrogen ion through a cytochrome bd-II terminal oxidase resulting in a 4 hydrogen ion transferred into the periplasmic space, 2 water returned into the cytoplasm and 2 ubiquinone, which stay in the inner membrane. The ubiquinone interacts with succinic acid through a succinate:quinone oxidoreductase resulting in a fumaric acid an ubiquinol. The 2 ubiquinol interact with oxygen and 8 hydrogen ion through a cytochrome bo terminal oxidase resulting in a 8 hydrogen ion transferred into the periplasmic space, 2 water returned into the cytoplasm and 2 ubiquinone, which stays in the inner membrane. The ubiquinone then interacts with 5 hydrogen ion through a NADH dependent ubiquinone oxidoreductase I resulting in NAD, hydrogen ion released into the periplasmic space and an ubiquinol. The ubiquinol is then processed reacting with oxygen, and 4 hydrogen through a ion cytochrome bd-I terminal oxidase resulting in 4 hydrogen ions released into the periplasmic space, 2 water molecules into the cytoplasm and 2 ubiquinones. The ubiquinone then interacts with 5 hydrogen ion through a NADH dependent ubiquinone oxidoreductase I resulting in NAD, hydrogen ion released into the periplasmic space and an ubiquinol. The 2 ubiquinol interact with oxygen and 8 hydrogen ion through a cytochrome bo terminal oxidase resulting in a 8 hydrogen ion transferred into the periplasmic space, 2 water returned into the cytoplasm and 2 ubiquinone, which stays in the inner membrane.